One subsystem of CA2 (SystemsBioinformatics/pub-data), a genome-scale metabolic model of an organism or community that the file does not name: 3 reactions and 2 genes.
The model file names no subsystems; reactions are grouped by the subsystem or pathway that their identifiers have in BiGG, VMH, KEGG or MetaCyc, so a group may be only a fragment of its pathway.

1. Dihydroneopterin aldolase
   Dihydroneopterin -> Glycolaldehyde + 2 Amino 4 hydroxy 6 hydroxymethyl 7 8 dihydropteridine  (cytosol)
   Note: MetaNetX (MNX) Equation: MNXR82283

2. Dihydropteroate synthase
   4-Aminobenzoate + 2 Amino 4 hydroxy 6 hydroxymethyl 7 8 dihydropteridine -> H2O + Dihydropteroate  (cytosol)
   Genes: BP1076
   Note: MetaNetX (MNX) Equation: MNXR82290

3. PABB, EC 2.6.1.85
   Ammonium + Chorismate -> H2O + 4-amino-4-deoxychorismate  (cytosol)
   Genes: BP3241
   Note: MetaNetX (MNX) Equation: MNXR83543

Subsystem: Folate biosynthesis